CG (cumbof/muODE): L-tyrosine degradation I
Organism: an organism or community that the file does not name
13 reactions and 4 genes.

1. 4-fumarylacetoacetate fumarylhydrolase, EC 3.7.1.2
   H2O + Fumarylacetoacetate -> H+ + Fumarate + Acetoacetate  (cytosol)
   Genes: CP102272_1_5117

2. methionine aminotransferase, EC 2.6.1.1, 2.6.1.57, 2.6.1.5, 2.6.1.27
   L-Tyrosine + 4-methylthio 2-oxobutyrate <-> L-Methionine + p-hydroxyphenylpyruvate  (cytosol)
   Genes: CP102272_1_1540 or CP102272_1_2617 or CP102272_1_4883

3. 2-keto-4-methylthiobutyrate transamination, EC 2.6.1.1, 2.6.1.57, 2.6.1.27
   L-Glutamate + 4-methylthio 2-oxobutyrate <-> 2-Oxoglutarate + L-Methionine  (cytosol)
   Genes: CP102272_1_1540 or CP102272_1_2617 or CP102272_1_4883

4. L-Aspartate:2-oxoglutarate aminotransferase, EC 2.6.1.1, 2.6.1.57, 2.6.1.27
   2-Oxoglutarate + L-Aspartate <-> L-Glutamate + Oxaloacetate  (cytosol)
   Genes: CP102272_1_1540 or CP102272_1_2617 or CP102272_1_4883

5. L-Tryptophan:2-oxoglutarate aminotransferase, EC 2.6.1.1, 2.6.1.57, 2.6.1.27
   2-Oxoglutarate + L-Tryptophan <-> L-Glutamate + Indolepyruvate  (cytosol)
   Genes: CP102272_1_1540 or CP102272_1_2617 or CP102272_1_4883

6. L-Phenylalanine:2-oxoglutarate aminotransferase, EC 2.6.1.1, 2.6.1.57, 2.6.1.27
   2-Oxoglutarate + L-Phenylalanine <-> L-Glutamate + Phenylpyruvate  (cytosol)
   Genes: CP102272_1_1540 or CP102272_1_2617 or CP102272_1_4883

7. L-Tyrosine:2-oxoglutarate aminotransferase, EC 2.6.1.1, 2.6.1.57, 2.6.1.27
   2-Oxoglutarate + L-Tyrosine <-> L-Glutamate + p-hydroxyphenylpyruvate  (cytosol)
   Genes: CP102272_1_1540 or CP102272_1_2617 or CP102272_1_4883

8. L-Cysteine:2-oxoglutarate aminotransferase, EC 2.6.1.1, 2.6.1.57, 2.6.1.27
   2-Oxoglutarate + L-Cysteine <-> L-Glutamate + Mercaptopyruvate  (cytosol)
   Genes: CP102272_1_1540 or CP102272_1_2617 or CP102272_1_4883

9. L-Cysteate:2-oxoglutarate aminotransferase, EC 2.6.1.1, 2.6.1.57, 2.6.1.27
   2-Oxoglutarate + L-Cysteate <-> L-Glutamate + 3-Sulfopyruvate  (cytosol)
   Genes: CP102272_1_1540 or CP102272_1_2617 or CP102272_1_4883

10. 3-Sulfino-L-alanine:2-oxoglutarate aminotransferase, EC 2.6.1.1, 2.6.1.57, 2.6.1.27
   2-Oxoglutarate + 3-Sulfinoalanine <-> L-Glutamate + 3-Sulfinopyruvate  (cytosol)
   Genes: CP102272_1_1540 or CP102272_1_2617 or CP102272_1_4883

11. 5-Hydroxy-L-tryptophan:2-oxoglutarate aminotransferase, EC 2.6.1.1, 2.6.1.57, 2.6.1.27
   2-Oxoglutarate + 5-Hydroxy-L-tryptophan <-> L-Glutamate + 5-Hydroxyindolepyruvate  (cytosol)
   Genes: CP102272_1_1540 or CP102272_1_2617 or CP102272_1_4883

12. L-erythro-4-Hydroxyglutamate:2-oxoglutarate aminotransferase, EC 2.6.1.1, 2.6.1.57, 2.6.1.27
   2-Oxoglutarate + (2S,4R)-2-amino-4-hydroxypentanedioate <-> L-Glutamate + (2R)-2-hydroxy-4-oxopentanedioate  (cytosol)
   Genes: CP102272_1_1540 or CP102272_1_2617 or CP102272_1_4883

13. L-arogenate:2-oxoglutarate aminotransferase, EC 2.6.1.1, 2.6.1.57, 2.6.1.27
   Oxaloacetate + Pretyrosine <-> L-Aspartate + Prephenate  (cytosol)
   Genes: CP102272_1_1540 or CP102272_1_2617 or CP102272_1_4883